Reactions with no subsystem in Komagataella phaffii GS115 (part 79 of 122)
Subsystem of modelPP_BGL (edkerk/pcSecYeastSpecies), a genome-scale metabolic model of Komagataella phaffii GS115. It holds 18080 reactions and 849 genes.

- PAS_chr4_0836_translocate_2 → PAS_chr4_0836_translocate_3 in the cytoplasm. PAS_chr4_0836_Post_translation_PSTA_sec_SEC61SEC63C_complex, no gene assigned.
- PAS_chr4_0840_peptide → PAS_chr4_0840_translocate_1 in the cytoplasm. PAS_chr4_0840 signal peptide recognition, no gene assigned.
- PAS_chr4_0840_translocate_1 → PAS_chr4_0840_translocate_2 in the cytoplasm. PAS_chr4_0840 signal peptide recognition, no gene assigned.
- 2 H2O + 2 GTP + PAS_chr4_0840_translocate_2 → H+ + 2 Phosphate + 2 GDP + PAS_chr4_0840_translocate_3 in the cytoplasm. Biding of PAS_chr4_0840-SRPC-SRC to the translocator SEC61C SRCPC and SRC dissociation, no gene assigned.
- 2 H2O + 2 GTP + PAS_chr4_0840_translocate_2 → H+ + 2 Phosphate + 2 GDP + PAS_chr4_0840_translocate_3 in the cytoplasm. Biding of PAS_chr4_0840-SRPC-SRC to the translocator SEC61C alternative SRCPC and SRC dissociation, no gene assigned.
- PAS_chr4_0842_peptide → PAS_chr4_0842_folding in the cytoplasm. PAS_chr4_0842 folding into c, no gene assigned.
- PAS_chr4_0842_folding → PAS_chr4_0842_misfolding in the cytoplasm. PAS_chr4_0842 Misfolding, no gene assigned.
- PAS_chr4_0842_misfolding → PAS_chr4_0842_subunit in the cytoplasm. PAS_chr4_0842 Misfolding, no gene assigned.
- 416 H2O + 416 ATP + PAS_chr4_0842_subunit → 416 H+ + 416 Phosphate + 15 L-Glutamine + 26 L-Glutamate + 416 ADP + 4 L-Methionine + 20 L-Serine + 16 L-Alanine + 21 L-Aspartate + 22 Glycine + 18 L-Asparagine + 8 L-Arginine + 5 L-Tryptophan + 17 L-Phenylalanine + 30 L-Lysine + 16 L-Tyrosine + 13 L-Threonine + 4 L-Cysteine + 30 L-Leucine + 10 L-Histidine + 17 L-Valine + 14 L-Proline + 15 L-Isoleucine in the cytoplasm. r_PAS_chr4_0842_subunit_degradation, no gene assigned.
- PAS_chr4_0847_peptide → PAS_chr4_0847_folding in the cytoplasm. PAS_chr4_0847 folding into c, no gene assigned.
- PAS_chr4_0847_folding → PAS_chr4_0847_misfolding in the cytoplasm. PAS_chr4_0847 Misfolding, no gene assigned.
- PAS_chr4_0847_misfolding → PAS_chr4_0847_subunit in the cytoplasm. PAS_chr4_0847 Misfolding, no gene assigned.
- 531 H2O + 531 ATP + PAS_chr4_0847_subunit → 531 H+ + 531 Phosphate + 11 L-Glutamine + 44 L-Glutamate + 531 ADP + 5 L-Methionine + 25 L-Serine + 18 L-Alanine + 30 L-Aspartate + 17 Glycine + 22 L-Asparagine + 14 L-Arginine + 10 L-Tryptophan + 24 L-Phenylalanine + 19 L-Lysine + 17 L-Tyrosine + 15 L-Threonine + L-Cysteine + 48 L-Leucine + 12 L-Histidine + 32 L-Valine + 27 L-Proline + 19 L-Isoleucine in the cytoplasm. r_PAS_chr4_0847_subunit_degradation, no gene assigned.
- PAS_chr4_0865_peptide → PAS_chr4_0865_folding in the cytoplasm. PAS_chr4_0865 folding into c, no gene assigned.
- PAS_chr4_0865_folding → PAS_chr4_0865_misfolding in the cytoplasm. PAS_chr4_0865 Misfolding, no gene assigned.
- PAS_chr4_0865_misfolding → PAS_chr4_0865_subunit in the cytoplasm. PAS_chr4_0865 Misfolding, no gene assigned.
- 617 H2O + 617 ATP + PAS_chr4_0865_subunit → 617 H+ + 617 Phosphate + 20 L-Glutamine + 33 L-Glutamate + 617 ADP + 8 L-Methionine + 50 L-Serine + 27 L-Alanine + 26 L-Aspartate + 31 Glycine + 22 L-Asparagine + 23 L-Arginine + 8 L-Tryptophan + 22 L-Phenylalanine + 21 L-Lysine + 16 L-Tyrosine + 21 L-Threonine + 10 L-Cysteine + 42 L-Leucine + 14 L-Histidine + 35 L-Valine + 23 L-Proline + 24 L-Isoleucine in the cytoplasm. r_PAS_chr4_0865_subunit_degradation, no gene assigned.
- PAS_chr4_0874_peptide → PAS_chr4_0874_translocate_1 in the cytoplasm. PAS_chr4_0874_Post_translation_PSTA_sec_RAC_complex, no gene assigned.
- H2O + ATP + PAS_chr4_0874_translocate_1 → H+ + Phosphate + ADP + PAS_chr4_0874_translocate_2 in the cytoplasm. PAS_chr4_0874_Post_translation_PSTA_sec_Ssa1_Ydj1_Snl1_complex, no gene assigned.
- PAS_chr4_0874_translocate_2 → PAS_chr4_0874_translocate_3 in the cytoplasm. PAS_chr4_0874_Post_translation_PSTA_sec_SEC61SEC63C_complex, no gene assigned.
- PAS_chr4_0877_peptide → PAS_chr4_0877_translocate_1 in the cytoplasm. PAS_chr4_0877_Post_translation_PSTA_sec_RAC_complex, no gene assigned.
- H2O + ATP + PAS_chr4_0877_translocate_1 → H+ + Phosphate + ADP + PAS_chr4_0877_translocate_2 in the cytoplasm. PAS_chr4_0877_Post_translation_PSTA_sec_Ssa1_Ydj1_Snl1_complex, no gene assigned.
- PAS_chr4_0877_translocate_2 → PAS_chr4_0877_translocate_3 in the cytoplasm. PAS_chr4_0877_Post_translation_PSTA_sec_SEC61SEC63C_complex, no gene assigned.
- (Glc)3(GlcNAc)2(Man)9(PP-Dol)1 + PAS_chr4_0877 → Dolichyl phosphate + PAS_chr4_0877_G3M9 in the endoplasmic reticulum. PAS_chr4_0877_ERNG_NG_OSTC_complex ER N-glycosylation, no gene assigned.
- H2O + PAS_chr4_0877_G3M9 → D-Glucose + PAS_chr4_0877_G2M9 in the endoplasmic reticulum. PAS_chr4_0877_ERNG_FLI_NG_Cwh41p_complex ER Glycan trimming I, no gene assigned.
- H2O + PAS_chr4_0877_G2M9 → D-Glucose + PAS_chr4_0877_G1M9 in the endoplasmic reticulum. PAS_chr4_0877_ERNG_FLII_NG_Rot2p_complex ER Glycan trimming II, no gene assigned.
- H2O + PAS_chr4_0877_G1M9 → D-Glucose + PAS_chr4_0877_M9 in the endoplasmic reticulum. PAS_chr4_0877_ERNG_FLIII_NG_Rot2p_complex ER Glycan trimming III, no gene assigned.
- H2O + PAS_chr4_0877_M9 → D-Mannose + PAS_chr4_0877_M8 in the endoplasmic reticulum. PAS_chr4_0877_ERNG_FLIV_NG_Mns1p_complex ER demanosylation I, no gene assigned.
- H2O + GTP + PAS_chr4_0877_M8 → Phosphate + H+ + GDP + PAS_chr4_0877_M8_COP_coated in the endoplasmic reticulum. PAS_chr4_0877_M8_s_COPII_normal_ERGL1A_sec_Sec12p_Sar1p_Sec23p_Sec24p_Erv29p_Bet1p_Bos1p_complex Pre budding complex forming for soluble proteins, no gene assigned.
- H2O + GTP + PAS_chr4_0877_M8 → Phosphate + H+ + GDP + PAS_chr4_0877_M8_COP_coated in the endoplasmic reticulum. PAS_chr4_0877_M8_s_COPII_normal_ERGL1A_sec_Sec12p_Sar1p_Shl23p_Lst1p_Erv29p_Bet1p_Bos1p_complex Pre budding complex forming for soluble proteins, no gene assigned.
- 8 ATP + 8 H2O + PAS_chr4_0877_M9 → 8 ADP + 8 Phosphate + 8 H+ + PAS_chr4_0877_M9_misf in the endoplasmic reticulum. PAS chr4 0877 M9 ERAD misfold sec Kar2p complex, no gene assigned.
- PAS_chr4_0877_M9_misf → PAS_chr4_0877_M9_misf_G1 in the endoplasmic reticulum. PAS chr4 0877 M9 ERAD2B, no gene assigned.
- H2O + PAS_chr4_0877_M9_misf_G1 → D-Mannose + PAS_chr4_0877_M9_misf_G2 in the endoplasmic reticulum. PAS_chr4_0877_M9_ER demanosylation_s_ERAD3A_sec_Mns1p_complex, no gene assigned.
- H2O + PAS_chr4_0877_M9_misf_G2 → D-Mannose + PAS_chr4_0877_M9_misf_G3 in the endoplasmic reticulum. PAS_chr4_0877_M9_ERNG_FL_NG_Htm1p_Pdi1P complex ER demanosylation, no gene assigned.
- PAS_chr4_0877_M9_misf_G3 → PAS_chr4_0877_M9_misf_G4 in the endoplasmic reticulum. PAS chr4 0877 M9 GPImisfoldII, no gene assigned.
- PAS_chr4_0877_M9_misf_G4 → PAS_chr4_0877_M9_misf_G5 in the endoplasmic reticulum. PAS_chr4_0877_M9_Survaliancecplx formation of misfoled protein_Yos9p_Hrd3p_Hrd1p_Usa1p_Der1p, no gene assigned.
- PAS_chr4_0877_M9_misf → PAS_chr4_0877_M9_misf2 in the endoplasmic reticulum. PAS chr4 0877 M9 cycle accumulation, no gene assigned.
- 80 ATP + 80 H2O + PAS_chr4_0877_M9_misf2 → 80 ADP + 80 Phosphate + 80 H+ + PAS_chr4_0877_M9_misfolding_acc in the endoplasmic reticulum. PAS chr4 0877 M9 cycle accumulation sec acc kar2p complex, no gene assigned.
- PAS_chr4_0907_peptide → PAS_chr4_0907_folding in the cytoplasm. PAS_chr4_0907 folding into c, no gene assigned.
- PAS_chr4_0907_folding → PAS_chr4_0907_misfolding in the cytoplasm. PAS_chr4_0907 Misfolding, no gene assigned.
- PAS_chr4_0907_misfolding → PAS_chr4_0907_subunit in the cytoplasm. PAS_chr4_0907 Misfolding, no gene assigned.
- 390 H2O + 390 ATP + PAS_chr4_0907_subunit → 390 H+ + 390 Phosphate + 11 L-Glutamine + 19 L-Glutamate + 390 ADP + 2 L-Methionine + 21 L-Serine + 17 L-Alanine + 22 L-Aspartate + 15 Glycine + 29 L-Asparagine + 15 L-Arginine + 9 L-Tryptophan + 16 L-Phenylalanine + 22 L-Lysine + 9 L-Tyrosine + 9 L-Threonine + 5 L-Cysteine + 21 L-Leucine + 8 L-Histidine + 18 L-Valine + 8 L-Proline + 25 L-Isoleucine in the cytoplasm. r_PAS_chr4_0907_subunit_degradation, no gene assigned.
- PAS_chr4_0912_peptide → PAS_chr4_0912_folding in the cytoplasm. PAS_chr4_0912 folding into c, no gene assigned.
- PAS_chr4_0912_folding → PAS_chr4_0912_misfolding in the cytoplasm. PAS_chr4_0912 Misfolding, no gene assigned.
- PAS_chr4_0912_misfolding → PAS_chr4_0912_subunit in the cytoplasm. PAS_chr4_0912 Misfolding, no gene assigned.
- 751 H2O + 751 ATP + PAS_chr4_0912_subunit → 751 H+ + 751 Phosphate + 17 L-Glutamine + 33 L-Glutamate + 751 ADP + 12 L-Methionine + 71 L-Serine + 30 L-Alanine + 33 L-Aspartate + 29 Glycine + 35 L-Asparagine + 37 L-Arginine + 6 L-Tryptophan + 19 L-Phenylalanine + 31 L-Lysine + 15 L-Tyrosine + 32 L-Threonine + 5 L-Cysteine + 62 L-Leucine + 18 L-Histidine + 33 L-Valine + 36 L-Proline + 25 L-Isoleucine in the cytoplasm. r_PAS_chr4_0912_subunit_degradation, no gene assigned.
- PAS_chr4_0922_peptide → PAS_chr4_0922_folding in the cytoplasm. PAS_chr4_0922 folding into c, no gene assigned.
- PAS_chr4_0922_folding → PAS_chr4_0922_misfolding in the cytoplasm. PAS_chr4_0922 Misfolding, no gene assigned.
- PAS_chr4_0922_misfolding → PAS_chr4_0922_subunit in the cytoplasm. PAS_chr4_0922 Misfolding, no gene assigned.
- 323 H2O + 323 ATP + PAS_chr4_0922_subunit → 323 H+ + 323 Phosphate + 10 L-Glutamine + 17 L-Glutamate + 323 ADP + 5 L-Methionine + 14 L-Serine + 9 L-Alanine + 18 L-Aspartate + 17 Glycine + 12 L-Asparagine + 14 L-Arginine + 3 L-Tryptophan + 12 L-Phenylalanine + 15 L-Lysine + 10 L-Tyrosine + 13 L-Threonine + 37 L-Leucine + 8 L-Histidine + 14 L-Valine + 9 L-Proline + 13 L-Isoleucine in the cytoplasm. r_PAS_chr4_0922_subunit_degradation, no gene assigned.
- PAS_chr4_0925_peptide → PAS_chr4_0925_folding in the cytoplasm. PAS_chr4_0925 folding into c, no gene assigned.
- PAS_chr4_0925_folding → PAS_chr4_0925_misfolding in the cytoplasm. PAS_chr4_0925 Misfolding, no gene assigned.
- PAS_chr4_0925_misfolding → PAS_chr4_0925_subunit in the cytoplasm. PAS_chr4_0925 Misfolding, no gene assigned.
- 176 H2O + 176 ATP + PAS_chr4_0925_subunit → 176 H+ + 176 Phosphate + 4 L-Glutamine + 18 L-Glutamate + 176 ADP + 4 L-Methionine + 10 L-Serine + 9 L-Alanine + 12 L-Aspartate + 8 Glycine + 7 L-Asparagine + 3 L-Arginine + 2 L-Phenylalanine + 8 L-Lysine + 5 L-Tyrosine + 6 L-Threonine + 2 L-Cysteine + 9 L-Leucine + 3 L-Histidine + 9 L-Valine + 6 L-Proline + 12 L-Isoleucine in the cytoplasm. r_PAS_chr4_0925_subunit_degradation, no gene assigned.
- PAS_chr4_0940_peptide → PAS_chr4_0940_folding in the cytoplasm. PAS_chr4_0940 folding into c, no gene assigned.
- PAS_chr4_0940_folding → PAS_chr4_0940_misfolding in the cytoplasm. PAS_chr4_0940 Misfolding, no gene assigned.
- PAS_chr4_0940_misfolding → PAS_chr4_0940_subunit in the cytoplasm. PAS_chr4_0940 Misfolding, no gene assigned.
- 374 H2O + 374 ATP + PAS_chr4_0940_subunit → 374 H+ + 374 Phosphate + 10 L-Glutamine + 27 L-Glutamate + 374 ADP + 7 L-Methionine + 20 L-Serine + 14 L-Alanine + 12 L-Aspartate + 21 Glycine + 10 L-Asparagine + 14 L-Arginine + 3 L-Tryptophan + 12 L-Phenylalanine + 21 L-Lysine + 8 L-Tyrosine + 16 L-Threonine + 4 L-Cysteine + 28 L-Leucine + 2 L-Histidine + 23 L-Valine + 17 L-Proline + 20 L-Isoleucine in the cytoplasm. r_PAS_chr4_0940_subunit_degradation, no gene assigned.
- PAS_chr4_0953_peptide → PAS_chr4_0953_translocate_1 in the cytoplasm. PAS_chr4_0953_Post_translation_PSTA_sec_RAC_complex, no gene assigned.
- H2O + ATP + PAS_chr4_0953_translocate_1 → H+ + Phosphate + ADP + PAS_chr4_0953_translocate_2 in the cytoplasm. PAS_chr4_0953_Post_translation_PSTA_sec_Ssa1_Ydj1_Snl1_complex, no gene assigned.
- PAS_chr4_0953_translocate_2 → PAS_chr4_0953_translocate_3 in the cytoplasm. PAS_chr4_0953_Post_translation_PSTA_sec_SEC61SEC63C_complex, no gene assigned.
- PAS_chr4_0968_peptide → PAS_chr4_0968_folding in the cytoplasm. PAS_chr4_0968 folding into c, no gene assigned.
- PAS_chr4_0968_folding → PAS_chr4_0968_misfolding in the cytoplasm. PAS_chr4_0968 Misfolding, no gene assigned.
- PAS_chr4_0968_misfolding → PAS_chr4_0968_subunit in the cytoplasm. PAS_chr4_0968 Misfolding, no gene assigned.
- 449 H2O + 449 ATP + PAS_chr4_0968_subunit → 449 H+ + 449 Phosphate + 13 L-Glutamine + 23 L-Glutamate + 449 ADP + 6 L-Methionine + 18 L-Serine + 13 L-Alanine + 16 L-Aspartate + 17 Glycine + 30 L-Asparagine + 19 L-Arginine + 2 L-Tryptophan + 13 L-Phenylalanine + 28 L-Lysine + 8 L-Tyrosine + 16 L-Threonine + 7 L-Cysteine + 46 L-Leucine + 11 L-Histidine + 27 L-Valine + 10 L-Proline + 24 L-Isoleucine in the cytoplasm. r_PAS_chr4_0968_subunit_degradation, no gene assigned.
- PAS_chr4_0974_peptide → PAS_chr4_0974_folding in the cytoplasm. PAS_chr4_0974 folding into c, no gene assigned.
- PAS_chr4_0974_folding → PAS_chr4_0974_misfolding in the cytoplasm. PAS_chr4_0974 Misfolding, no gene assigned.
- PAS_chr4_0974_misfolding → PAS_chr4_0974_subunit in the cytoplasm. PAS_chr4_0974 Misfolding, no gene assigned.
- 500 H2O + 500 ATP + PAS_chr4_0974_subunit → 500 H+ + 500 Phosphate + 17 L-Glutamine + 15 L-Glutamate + 500 ADP + 5 L-Methionine + 30 L-Serine + 37 L-Alanine + 28 L-Aspartate + 25 Glycine + 16 L-Asparagine + 15 L-Arginine + 7 L-Tryptophan + 13 L-Phenylalanine + 28 L-Lysine + 12 L-Tyrosine + 15 L-Threonine + L-Cysteine + 41 L-Leucine + 11 L-Histidine + 28 L-Valine + 21 L-Proline + 21 L-Isoleucine in the cytoplasm. r_PAS_chr4_0974_subunit_degradation, no gene assigned.
- PAS_chr4_0988_peptide → PAS_chr4_0988_folding in the cytoplasm. PAS_chr4_0988 folding into c, no gene assigned.
- PAS_chr4_0988_folding → PAS_chr4_0988_misfolding in the cytoplasm. PAS_chr4_0988 Misfolding, no gene assigned.
- PAS_chr4_0988_misfolding → PAS_chr4_0988_subunit in the cytoplasm. PAS_chr4_0988 Misfolding, no gene assigned.
- 379 H2O + 379 ATP + PAS_chr4_0988_subunit → 379 H+ + 379 Phosphate + 7 L-Glutamine + 14 L-Glutamate + 379 ADP + 5 L-Methionine + 29 L-Serine + 30 L-Alanine + 14 L-Aspartate + 21 Glycine + 23 L-Asparagine + 9 L-Arginine + 5 L-Tryptophan + 9 L-Phenylalanine + 15 L-Lysine + 13 L-Tyrosine + 14 L-Threonine + 6 L-Cysteine + 19 L-Leucine + 3 L-Histidine + 25 L-Valine + 11 L-Proline + 21 L-Isoleucine in the cytoplasm. r_PAS_chr4_0988_subunit_degradation, no gene assigned.
- PAS_chr4_0990_peptide → PAS_chr4_0990_folding in the cytoplasm. PAS_chr4_0990 folding into c, no gene assigned.
- PAS_chr4_0990_folding → PAS_chr4_0990_misfolding in the cytoplasm. PAS_chr4_0990 Misfolding, no gene assigned.
- PAS_chr4_0990_misfolding → PAS_chr4_0990_subunit in the cytoplasm. PAS_chr4_0990 Misfolding, no gene assigned.
- 592 H2O + 592 ATP + PAS_chr4_0990_subunit → 592 H+ + 592 Phosphate + 15 L-Glutamine + 31 L-Glutamate + 592 ADP + 3 L-Methionine + 31 L-Serine + 24 L-Alanine + 31 L-Aspartate + 9 Glycine + 36 L-Asparagine + 8 L-Arginine + 8 L-Tryptophan + 15 L-Phenylalanine + 43 L-Lysine + 13 L-Tyrosine + 26 L-Threonine + L-Cysteine + 80 L-Leucine + 8 L-Histidine + 37 L-Valine + 12 L-Proline + 26 L-Isoleucine in the cytoplasm. r_PAS_chr4_0990_subunit_degradation, no gene assigned.
- PAS_chr4_0994_peptide → PAS_chr4_0994_translocate_1 in the cytoplasm. PAS_chr4_0994_Post_translation_PSTA_sec_RAC_complex, no gene assigned.
- H2O + ATP + PAS_chr4_0994_translocate_1 → H+ + Phosphate + ADP + PAS_chr4_0994_translocate_2 in the cytoplasm. PAS_chr4_0994_Post_translation_PSTA_sec_Ssa1_Ydj1_Snl1_complex, no gene assigned.
- PAS_chr4_0994_translocate_2 → PAS_chr4_0994_translocate_3 in the cytoplasm. PAS_chr4_0994_Post_translation_PSTA_sec_SEC61SEC63C_complex, no gene assigned.
- 2 (Glc)3(GlcNAc)2(Man)9(PP-Dol)1 + PAS_chr4_0994 → 2 Dolichyl phosphate + PAS_chr4_0994_G3M9 in the endoplasmic reticulum. PAS_chr4_0994_ERNG_NG_OSTC_complex ER N-glycosylation, no gene assigned.
- 2 H2O + PAS_chr4_0994_G3M9 → 2 D-Glucose + PAS_chr4_0994_G2M9 in the endoplasmic reticulum. PAS_chr4_0994_ERNG_FLI_NG_Cwh41p_complex ER Glycan trimming I, no gene assigned.
- 2 H2O + PAS_chr4_0994_G2M9 → 2 D-Glucose + PAS_chr4_0994_G1M9 in the endoplasmic reticulum. PAS_chr4_0994_ERNG_FLII_NG_Rot2p_complex ER Glycan trimming II, no gene assigned.
- 2 H2O + PAS_chr4_0994_G1M9 → 2 D-Glucose + PAS_chr4_0994_M9 in the endoplasmic reticulum. PAS_chr4_0994_ERNG_FLIII_NG_Rot2p_complex ER Glycan trimming III, no gene assigned.
- 2 H2O + PAS_chr4_0994_M9 → 2 D-Mannose + PAS_chr4_0994_M8 in the endoplasmic reticulum. PAS_chr4_0994_ERNG_FLIV_NG_Mns1p_complex ER demanosylation I, no gene assigned.
- H2O + GTP + PAS_chr4_0994_M8 → Phosphate + H+ + GDP + PAS_chr4_0994_M8_COP_coated in the endoplasmic reticulum. PAS_chr4_0994_M8_s_COPII_normal_ERGL1A_sec_Sec12p_Sar1p_Sec23p_Sec24p_Erv29p_Bet1p_Bos1p_complex Pre budding complex forming for soluble proteins, no gene assigned.
- H2O + GTP + PAS_chr4_0994_M8 → Phosphate + H+ + GDP + PAS_chr4_0994_M8_COP_coated in the endoplasmic reticulum. PAS_chr4_0994_M8_s_COPII_normal_ERGL1A_sec_Sec12p_Sar1p_Shl23p_Lst1p_Erv29p_Bet1p_Bos1p_complex Pre budding complex forming for soluble proteins, no gene assigned.
- 14 ATP + 14 H2O + PAS_chr4_0994_M9 → 14 ADP + 14 Phosphate + 14 H+ + PAS_chr4_0994_M9_misf in the endoplasmic reticulum. PAS chr4 0994 M9 ERAD misfold sec Kar2p complex, no gene assigned.
- PAS_chr4_0994_M9_misf → PAS_chr4_0994_M9_misf_G1 in the endoplasmic reticulum. PAS chr4 0994 M9 ERAD2B, no gene assigned.
- 2 H2O + PAS_chr4_0994_M9_misf_G1 → 2 D-Mannose + PAS_chr4_0994_M9_misf_G2 in the endoplasmic reticulum. PAS_chr4_0994_M9_ER demanosylation_s_ERAD3A_sec_Mns1p_complex, no gene assigned.
- 2 H2O + PAS_chr4_0994_M9_misf_G2 → 2 D-Mannose + PAS_chr4_0994_M9_misf_G3 in the endoplasmic reticulum. PAS_chr4_0994_M9_ERNG_FL_NG_Htm1p_Pdi1P complex ER demanosylation, no gene assigned.
- PAS_chr4_0994_M9_misf_G3 → PAS_chr4_0994_M9_misf_G4 in the endoplasmic reticulum. PAS chr4 0994 M9 GPImisfoldII, no gene assigned.
- PAS_chr4_0994_M9_misf_G4 → PAS_chr4_0994_M9_misf_G5 in the endoplasmic reticulum. PAS_chr4_0994_M9_Survaliancecplx formation of misfoled protein_Yos9p_Hrd3p_Hrd1p_Usa1p_Der1p, no gene assigned.
- PAS_chr4_0994_M9_misf → PAS_chr4_0994_M9_misf2 in the endoplasmic reticulum. PAS chr4 0994 M9 cycle accumulation, no gene assigned.
- 140 ATP + 140 H2O + PAS_chr4_0994_M9_misf2 → 140 ADP + 140 Phosphate + 140 H+ + PAS_chr4_0994_M9_misfolding_acc in the endoplasmic reticulum. PAS chr4 0994 M9 cycle accumulation sec acc kar2p complex, no gene assigned.
- PAS_chr4_0996_peptide → PAS_chr4_0996_folding in the cytoplasm. PAS_chr4_0996 folding into c, no gene assigned.
- PAS_chr4_0996_folding → PAS_chr4_0996_misfolding in the cytoplasm. PAS_chr4_0996 Misfolding, no gene assigned.
- PAS_chr4_0996_misfolding → PAS_chr4_0996_subunit in the cytoplasm. PAS_chr4_0996 Misfolding, no gene assigned.
- 232 H2O + 232 ATP + PAS_chr4_0996_subunit → 232 H+ + 232 Phosphate + 6 L-Glutamine + 13 L-Glutamate + 232 ADP + 4 L-Methionine + 8 L-Serine + 11 L-Alanine + 11 L-Aspartate + 14 Glycine + 6 L-Asparagine + 6 L-Arginine + 2 L-Tryptophan + 9 L-Phenylalanine + 14 L-Lysine + 7 L-Tyrosine + 10 L-Threonine + 2 L-Cysteine + 12 L-Leucine + 5 L-Histidine + 13 L-Valine + 12 L-Proline + 15 L-Isoleucine in the cytoplasm. r_PAS_chr4_0996_subunit_degradation, no gene assigned.
- 2970 H2O + 1485 ATP + 1485 GTP + 42 L-Tyrosyl-tRNA(Tyr) + 29 L-Alanyl-tRNA(Ala) + 26 L-Arginyl-tRNA(Arg) + 29 L-Asparaginyl-tRNA(Asn) + 7 L-Cysteinyl-tRNA(Cys) + 23 L-Glutaminyl-tRNA(Gln) + 55 Glycyl-tRNA(Gly) + 26 L-Histidyl-tRNA(His) + 52 L-Isoleucyl-tRNA(Ile) + 77 L-Leucyl-tRNA(Leu) + 45 L-Lysine-tRNA (Lys) + 10 L-Methionyl-tRNA (Met) + 64 L-Phenylalanyl-tRNA(Phe) + 35 L-Prolyl-tRNA(Pro) + 50 L-Seryl-tRNA(Ser) + 33 L-Threonyl-tRNA(Thr) + 18 L-Tryptophanyl-tRNA(Trp) + 61 L-Valyl-tRNA(Val) + 28 L-Aspartyl-tRNA(Asp) + 32 L-Glutamyl-tRNA(Glu) → 2970 H+ + 2970 Phosphate + 1485 ADP + 1485 GDP + 42 tRNA(Tyr) + 29 tRNA(Ala) + 26 tRNA(Arg) + 29 tRNA(Asn) + 7 tRNA(Cys) + 23 tRNA(Gln) + 55 tRNA(Gly) + 26 tRNA(His) + 52 tRNA(Ile) + 77 tRNA(Leu) + 45 tRNA(Lys) + 10 tRNA(Met) + 64 tRNA(Phe) + 35 tRNA(Pro) + 50 tRNA(Ser) + 33 tRNA(Thr) + 18 tRNA(Trp) + 61 tRNA(Val) + 28 tRNA(Asp) + 32 tRNA (Glu) + PAS_chr1-1_0286_peptide in the cytoplasm. r_PAS_chr1-1_0286_peptide_translation, no gene assigned.
- 2018 H2O + 1009 ATP + 1009 GTP + 24 L-Tyrosyl-tRNA(Tyr) + 48 L-Alanyl-tRNA(Ala) + 17 L-Arginyl-tRNA(Arg) + 22 L-Asparaginyl-tRNA(Asn) + 13 L-Cysteinyl-tRNA(Cys) + 14 L-Glutaminyl-tRNA(Gln) + 35 Glycyl-tRNA(Gly) + 7 L-Histidyl-tRNA(His) + 45 L-Isoleucyl-tRNA(Ile) + 49 L-Leucyl-tRNA(Leu) + 24 L-Lysine-tRNA (Lys) + 16 L-Methionyl-tRNA (Met) + 28 L-Phenylalanyl-tRNA(Phe) + 14 L-Prolyl-tRNA(Pro) + 29 L-Seryl-tRNA(Ser) + 39 L-Threonyl-tRNA(Thr) + 9 L-Tryptophanyl-tRNA(Trp) + 35 L-Valyl-tRNA(Val) + 17 L-Aspartyl-tRNA(Asp) + 19 L-Glutamyl-tRNA(Glu) → 2018 H+ + 2018 Phosphate + 1009 ADP + 1009 GDP + 24 tRNA(Tyr) + 48 tRNA(Ala) + 17 tRNA(Arg) + 22 tRNA(Asn) + 13 tRNA(Cys) + 14 tRNA(Gln) + 35 tRNA(Gly) + 7 tRNA(His) + 45 tRNA(Ile) + 49 tRNA(Leu) + 24 tRNA(Lys) + 16 tRNA(Met) + 28 tRNA(Phe) + 14 tRNA(Pro) + 29 tRNA(Ser) + 39 tRNA(Thr) + 9 tRNA(Trp) + 35 tRNA(Val) + 17 tRNA(Asp) + 19 tRNA (Glu) + PAS_chr1-1_0287_peptide in the cytoplasm. r_PAS_chr1-1_0287_peptide_translation, no gene assigned.
- 1770 H2O + 885 ATP + 885 GTP + 16 L-Tyrosyl-tRNA(Tyr) + 19 L-Alanyl-tRNA(Ala) + 15 L-Arginyl-tRNA(Arg) + 22 L-Asparaginyl-tRNA(Asn) + 3 L-Cysteinyl-tRNA(Cys) + 31 L-Glutaminyl-tRNA(Gln) + 8 Glycyl-tRNA(Gly) + 9 L-Histidyl-tRNA(His) + 38 L-Isoleucyl-tRNA(Ile) + 61 L-Leucyl-tRNA(Leu) + 39 L-Lysine-tRNA (Lys) + 8 L-Methionyl-tRNA (Met) + 13 L-Phenylalanyl-tRNA(Phe) + 6 L-Prolyl-tRNA(Pro) + 33 L-Seryl-tRNA(Ser) + 33 L-Threonyl-tRNA(Thr) + 3 L-Tryptophanyl-tRNA(Trp) + 23 L-Valyl-tRNA(Val) + 24 L-Aspartyl-tRNA(Asp) + 38 L-Glutamyl-tRNA(Glu) → 1770 H+ + 1770 Phosphate + 885 ADP + 885 GDP + 16 tRNA(Tyr) + 19 tRNA(Ala) + 15 tRNA(Arg) + 22 tRNA(Asn) + 3 tRNA(Cys) + 31 tRNA(Gln) + 8 tRNA(Gly) + 9 tRNA(His) + 38 tRNA(Ile) + 61 tRNA(Leu) + 39 tRNA(Lys) + 8 tRNA(Met) + 13 tRNA(Phe) + 6 tRNA(Pro) + 33 tRNA(Ser) + 33 tRNA(Thr) + 3 tRNA(Trp) + 23 tRNA(Val) + 24 tRNA(Asp) + 38 tRNA (Glu) + PAS_chr1-1_0299_peptide in the cytoplasm. r_PAS_chr1-1_0299_peptide_translation, no gene assigned.
- 2314 H2O + 1157 ATP + 1157 GTP + 23 L-Tyrosyl-tRNA(Tyr) + 45 L-Alanyl-tRNA(Ala) + 25 L-Arginyl-tRNA(Arg) + 16 L-Asparaginyl-tRNA(Asn) + 7 L-Cysteinyl-tRNA(Cys) + 18 L-Glutaminyl-tRNA(Gln) + 49 Glycyl-tRNA(Gly) + 8 L-Histidyl-tRNA(His) + 36 L-Isoleucyl-tRNA(Ile) + 44 L-Leucyl-tRNA(Leu) + 34 L-Lysine-tRNA (Lys) + 14 L-Methionyl-tRNA (Met) + 24 L-Phenylalanyl-tRNA(Phe) + 28 L-Prolyl-tRNA(Pro) + 53 L-Seryl-tRNA(Ser) + 31 L-Threonyl-tRNA(Thr) + 5 L-Tryptophanyl-tRNA(Trp) + 43 L-Valyl-tRNA(Val) + 30 L-Aspartyl-tRNA(Asp) + 45 L-Glutamyl-tRNA(Glu) → 2314 H+ + 2314 Phosphate + 1157 ADP + 1157 GDP + 23 tRNA(Tyr) + 45 tRNA(Ala) + 25 tRNA(Arg) + 16 tRNA(Asn) + 7 tRNA(Cys) + 18 tRNA(Gln) + 49 tRNA(Gly) + 8 tRNA(His) + 36 tRNA(Ile) + 44 tRNA(Leu) + 34 tRNA(Lys) + 14 tRNA(Met) + 24 tRNA(Phe) + 28 tRNA(Pro) + 53 tRNA(Ser) + 31 tRNA(Thr) + 5 tRNA(Trp) + 43 tRNA(Val) + 30 tRNA(Asp) + 45 tRNA (Glu) + PAS_chr1-1_0309_peptide in the cytoplasm. r_PAS_chr1-1_0309_peptide_translation, no gene assigned.
- 1746 H2O + 873 ATP + 873 GTP + 13 L-Tyrosyl-tRNA(Tyr) + 35 L-Alanyl-tRNA(Ala) + 22 L-Arginyl-tRNA(Arg) + 21 L-Asparaginyl-tRNA(Asn) + 9 L-Cysteinyl-tRNA(Cys) + 11 L-Glutaminyl-tRNA(Gln) + 28 Glycyl-tRNA(Gly) + 14 L-Histidyl-tRNA(His) + 35 L-Isoleucyl-tRNA(Ile) + 37 L-Leucyl-tRNA(Leu) + 29 L-Lysine-tRNA (Lys) + 6 L-Methionyl-tRNA (Met) + 16 L-Phenylalanyl-tRNA(Phe) + 16 L-Prolyl-tRNA(Pro) + 24 L-Seryl-tRNA(Ser) + 27 L-Threonyl-tRNA(Thr) + L-Tryptophanyl-tRNA(Trp) + 32 L-Valyl-tRNA(Val) + 32 L-Aspartyl-tRNA(Asp) + 28 L-Glutamyl-tRNA(Glu) → 1746 H+ + 1746 Phosphate + 873 ADP + 873 GDP + 13 tRNA(Tyr) + 35 tRNA(Ala) + 22 tRNA(Arg) + 21 tRNA(Asn) + 9 tRNA(Cys) + 11 tRNA(Gln) + 28 tRNA(Gly) + 14 tRNA(His) + 35 tRNA(Ile) + 37 tRNA(Leu) + 29 tRNA(Lys) + 6 tRNA(Met) + 16 tRNA(Phe) + 16 tRNA(Pro) + 24 tRNA(Ser) + 27 tRNA(Thr) + tRNA(Trp) + 32 tRNA(Val) + 32 tRNA(Asp) + 28 tRNA (Glu) + PAS_chr1-1_0313_peptide in the cytoplasm. r_PAS_chr1-1_0313_peptide_translation, no gene assigned.
- 342 H2O + 171 ATP + 171 GTP + 2 L-Tyrosyl-tRNA(Tyr) + 8 L-Alanyl-tRNA(Ala) + 6 L-Arginyl-tRNA(Arg) + 5 L-Asparaginyl-tRNA(Asn) + 8 L-Glutaminyl-tRNA(Gln) + 4 Glycyl-tRNA(Gly) + 2 L-Histidyl-tRNA(His) + 4 L-Isoleucyl-tRNA(Ile) + 6 L-Leucyl-tRNA(Leu) + 11 L-Lysine-tRNA (Lys) + 2 L-Methionyl-tRNA (Met) + 4 L-Phenylalanyl-tRNA(Phe) + L-Prolyl-tRNA(Pro) + 4 L-Seryl-tRNA(Ser) + 5 L-Threonyl-tRNA(Thr) + L-Valyl-tRNA(Val) + 3 L-Aspartyl-tRNA(Asp) + 9 L-Glutamyl-tRNA(Glu) → 342 H+ + 342 Phosphate + 171 ADP + 171 GDP + 2 tRNA(Tyr) + 8 tRNA(Ala) + 6 tRNA(Arg) + 5 tRNA(Asn) + 8 tRNA(Gln) + 4 tRNA(Gly) + 2 tRNA(His) + 4 tRNA(Ile) + 6 tRNA(Leu) + 11 tRNA(Lys) + 2 tRNA(Met) + 4 tRNA(Phe) + tRNA(Pro) + 4 tRNA(Ser) + 5 tRNA(Thr) + tRNA(Val) + 3 tRNA(Asp) + 9 tRNA (Glu) + PAS_chr1-1_0315_peptide in the cytoplasm. r_PAS_chr1-1_0315_peptide_translation, no gene assigned.
- 1418 H2O + 709 ATP + 709 GTP + 12 L-Tyrosyl-tRNA(Tyr) + 30 L-Alanyl-tRNA(Ala) + 12 L-Arginyl-tRNA(Arg) + 19 L-Asparaginyl-tRNA(Asn) + 3 L-Cysteinyl-tRNA(Cys) + 10 L-Glutaminyl-tRNA(Gln) + 27 Glycyl-tRNA(Gly) + 10 L-Histidyl-tRNA(His) + 19 L-Isoleucyl-tRNA(Ile) + 26 L-Leucyl-tRNA(Leu) + 27 L-Lysine-tRNA (Lys) + 9 L-Methionyl-tRNA (Met) + 17 L-Phenylalanyl-tRNA(Phe) + 15 L-Prolyl-tRNA(Pro) + 29 L-Seryl-tRNA(Ser) + 17 L-Threonyl-tRNA(Thr) + 4 L-Tryptophanyl-tRNA(Trp) + 24 L-Valyl-tRNA(Val) + 21 L-Aspartyl-tRNA(Asp) + 23 L-Glutamyl-tRNA(Glu) → 1418 H+ + 1418 Phosphate + 709 ADP + 709 GDP + 12 tRNA(Tyr) + 30 tRNA(Ala) + 12 tRNA(Arg) + 19 tRNA(Asn) + 3 tRNA(Cys) + 10 tRNA(Gln) + 27 tRNA(Gly) + 10 tRNA(His) + 19 tRNA(Ile) + 26 tRNA(Leu) + 27 tRNA(Lys) + 9 tRNA(Met) + 17 tRNA(Phe) + 15 tRNA(Pro) + 29 tRNA(Ser) + 17 tRNA(Thr) + 4 tRNA(Trp) + 24 tRNA(Val) + 21 tRNA(Asp) + 23 tRNA (Glu) + PAS_chr1-1_0319_peptide in the cytoplasm. r_PAS_chr1-1_0319_peptide_translation, no gene assigned.
- 514 H2O + 257 ATP + 257 GTP + 4 L-Tyrosyl-tRNA(Tyr) + 15 L-Alanyl-tRNA(Ala) + 6 L-Arginyl-tRNA(Arg) + 4 L-Asparaginyl-tRNA(Asn) + L-Cysteinyl-tRNA(Cys) + 3 L-Glutaminyl-tRNA(Gln) + 3 Glycyl-tRNA(Gly) + 2 L-Histidyl-tRNA(His) + 8 L-Isoleucyl-tRNA(Ile) + 18 L-Leucyl-tRNA(Leu) + 10 L-Lysine-tRNA (Lys) + 3 L-Methionyl-tRNA (Met) + 4 L-Phenylalanyl-tRNA(Phe) + 7 L-Prolyl-tRNA(Pro) + 7 L-Seryl-tRNA(Ser) + 7 L-Threonyl-tRNA(Thr) + L-Tryptophanyl-tRNA(Trp) + 8 L-Valyl-tRNA(Val) + 6 L-Aspartyl-tRNA(Asp) + 11 L-Glutamyl-tRNA(Glu) → 514 H+ + 514 Phosphate + 257 ADP + 257 GDP + 4 tRNA(Tyr) + 15 tRNA(Ala) + 6 tRNA(Arg) + 4 tRNA(Asn) + tRNA(Cys) + 3 tRNA(Gln) + 3 tRNA(Gly) + 2 tRNA(His) + 8 tRNA(Ile) + 18 tRNA(Leu) + 10 tRNA(Lys) + 3 tRNA(Met) + 4 tRNA(Phe) + 7 tRNA(Pro) + 7 tRNA(Ser) + 7 tRNA(Thr) + tRNA(Trp) + 8 tRNA(Val) + 6 tRNA(Asp) + 11 tRNA (Glu) + PAS_chr1-1_0322_peptide in the cytoplasm. r_PAS_chr1-1_0322_peptide_translation, no gene assigned.
- 1346 H2O + 673 ATP + 673 GTP + 15 L-Tyrosyl-tRNA(Tyr) + 11 L-Alanyl-tRNA(Ala) + 13 L-Arginyl-tRNA(Arg) + 24 L-Asparaginyl-tRNA(Asn) + 4 L-Cysteinyl-tRNA(Cys) + 14 L-Glutaminyl-tRNA(Gln) + 15 Glycyl-tRNA(Gly) + 6 L-Histidyl-tRNA(His) + 19 L-Isoleucyl-tRNA(Ile) + 37 L-Leucyl-tRNA(Leu) + 23 L-Lysine-tRNA (Lys) + 9 L-Methionyl-tRNA (Met) + 24 L-Phenylalanyl-tRNA(Phe) + 23 L-Prolyl-tRNA(Pro) + 17 L-Seryl-tRNA(Ser) + 15 L-Threonyl-tRNA(Thr) + 2 L-Tryptophanyl-tRNA(Trp) + 18 L-Valyl-tRNA(Val) + 19 L-Aspartyl-tRNA(Asp) + 28 L-Glutamyl-tRNA(Glu) → 1346 H+ + 1346 Phosphate + 673 ADP + 673 GDP + 15 tRNA(Tyr) + 11 tRNA(Ala) + 13 tRNA(Arg) + 24 tRNA(Asn) + 4 tRNA(Cys) + 14 tRNA(Gln) + 15 tRNA(Gly) + 6 tRNA(His) + 19 tRNA(Ile) + 37 tRNA(Leu) + 23 tRNA(Lys) + 9 tRNA(Met) + 24 tRNA(Phe) + 23 tRNA(Pro) + 17 tRNA(Ser) + 15 tRNA(Thr) + 2 tRNA(Trp) + 18 tRNA(Val) + 19 tRNA(Asp) + 28 tRNA (Glu) + PAS_chr1-1_0323_peptide in the cytoplasm. r_PAS_chr1-1_0323_peptide_translation, no gene assigned.
- 1562 H2O + 781 ATP + 781 GTP + 13 L-Tyrosyl-tRNA(Tyr) + 28 L-Alanyl-tRNA(Ala) + 12 L-Arginyl-tRNA(Arg) + 25 L-Asparaginyl-tRNA(Asn) + 3 L-Cysteinyl-tRNA(Cys) + 15 L-Glutaminyl-tRNA(Gln) + 31 Glycyl-tRNA(Gly) + 7 L-Histidyl-tRNA(His) + 34 L-Isoleucyl-tRNA(Ile) + 40 L-Leucyl-tRNA(Leu) + 24 L-Lysine-tRNA (Lys) + 7 L-Methionyl-tRNA (Met) + 17 L-Phenylalanyl-tRNA(Phe) + 9 L-Prolyl-tRNA(Pro) + 37 L-Seryl-tRNA(Ser) + 16 L-Threonyl-tRNA(Thr) + 2 L-Tryptophanyl-tRNA(Trp) + 22 L-Valyl-tRNA(Val) + 27 L-Aspartyl-tRNA(Asp) + 21 L-Glutamyl-tRNA(Glu) → 1562 H+ + 1562 Phosphate + 781 ADP + 781 GDP + 13 tRNA(Tyr) + 28 tRNA(Ala) + 12 tRNA(Arg) + 25 tRNA(Asn) + 3 tRNA(Cys) + 15 tRNA(Gln) + 31 tRNA(Gly) + 7 tRNA(His) + 34 tRNA(Ile) + 40 tRNA(Leu) + 24 tRNA(Lys) + 7 tRNA(Met) + 17 tRNA(Phe) + 9 tRNA(Pro) + 37 tRNA(Ser) + 16 tRNA(Thr) + 2 tRNA(Trp) + 22 tRNA(Val) + 27 tRNA(Asp) + 21 tRNA (Glu) + PAS_chr1-1_0324_peptide in the cytoplasm. r_PAS_chr1-1_0324_peptide_translation, no gene assigned.
- 2154 H2O + 1077 ATP + 1077 GTP + 21 L-Tyrosyl-tRNA(Tyr) + 42 L-Alanyl-tRNA(Ala) + 17 L-Arginyl-tRNA(Arg) + 24 L-Asparaginyl-tRNA(Asn) + 4 L-Cysteinyl-tRNA(Cys) + 8 L-Glutaminyl-tRNA(Gln) + 45 Glycyl-tRNA(Gly) + 5 L-Histidyl-tRNA(His) + 63 L-Isoleucyl-tRNA(Ile) + 49 L-Leucyl-tRNA(Leu) + 20 L-Lysine-tRNA (Lys) + 10 L-Methionyl-tRNA (Met) + 42 L-Phenylalanyl-tRNA(Phe) + 23 L-Prolyl-tRNA(Pro) + 38 L-Seryl-tRNA(Ser) + 34 L-Threonyl-tRNA(Thr) + 21 L-Tryptophanyl-tRNA(Trp) + 33 L-Valyl-tRNA(Val) + 13 L-Aspartyl-tRNA(Asp) + 26 L-Glutamyl-tRNA(Glu) → 2154 H+ + 2154 Phosphate + 1077 ADP + 1077 GDP + 21 tRNA(Tyr) + 42 tRNA(Ala) + 17 tRNA(Arg) + 24 tRNA(Asn) + 4 tRNA(Cys) + 8 tRNA(Gln) + 45 tRNA(Gly) + 5 tRNA(His) + 63 tRNA(Ile) + 49 tRNA(Leu) + 20 tRNA(Lys) + 10 tRNA(Met) + 42 tRNA(Phe) + 23 tRNA(Pro) + 38 tRNA(Ser) + 34 tRNA(Thr) + 21 tRNA(Trp) + 33 tRNA(Val) + 13 tRNA(Asp) + 26 tRNA (Glu) + PAS_chr1-1_0341_peptide in the cytoplasm. r_PAS_chr1-1_0341_peptide_translation, no gene assigned.
- 2102 H2O + 1051 ATP + 1051 GTP + 25 L-Tyrosyl-tRNA(Tyr) + 36 L-Alanyl-tRNA(Ala) + 27 L-Arginyl-tRNA(Arg) + 19 L-Asparaginyl-tRNA(Asn) + 14 L-Cysteinyl-tRNA(Cys) + 20 L-Glutaminyl-tRNA(Gln) + 35 Glycyl-tRNA(Gly) + 8 L-Histidyl-tRNA(His) + 31 L-Isoleucyl-tRNA(Ile) + 65 L-Leucyl-tRNA(Leu) + 21 L-Lysine-tRNA (Lys) + 20 L-Methionyl-tRNA (Met) + 30 L-Phenylalanyl-tRNA(Phe) + 11 L-Prolyl-tRNA(Pro) + 28 L-Seryl-tRNA(Ser) + 31 L-Threonyl-tRNA(Thr) + 15 L-Tryptophanyl-tRNA(Trp) + 42 L-Valyl-tRNA(Val) + 23 L-Aspartyl-tRNA(Asp) + 24 L-Glutamyl-tRNA(Glu) → 2102 H+ + 2102 Phosphate + 1051 ADP + 1051 GDP + 25 tRNA(Tyr) + 36 tRNA(Ala) + 27 tRNA(Arg) + 19 tRNA(Asn) + 14 tRNA(Cys) + 20 tRNA(Gln) + 35 tRNA(Gly) + 8 tRNA(His) + 31 tRNA(Ile) + 65 tRNA(Leu) + 21 tRNA(Lys) + 20 tRNA(Met) + 30 tRNA(Phe) + 11 tRNA(Pro) + 28 tRNA(Ser) + 31 tRNA(Thr) + 15 tRNA(Trp) + 42 tRNA(Val) + 23 tRNA(Asp) + 24 tRNA (Glu) + PAS_chr1-1_0354_peptide in the cytoplasm. r_PAS_chr1-1_0354_peptide_translation, no gene assigned.
- 1434 H2O + 717 ATP + 717 GTP + 17 L-Tyrosyl-tRNA(Tyr) + 25 L-Alanyl-tRNA(Ala) + 9 L-Arginyl-tRNA(Arg) + 19 L-Asparaginyl-tRNA(Asn) + 9 L-Cysteinyl-tRNA(Cys) + 7 L-Glutaminyl-tRNA(Gln) + 37 Glycyl-tRNA(Gly) + 6 L-Histidyl-tRNA(His) + 24 L-Isoleucyl-tRNA(Ile) + 21 L-Leucyl-tRNA(Leu) + 32 L-Lysine-tRNA (Lys) + 9 L-Methionyl-tRNA (Met) + 16 L-Phenylalanyl-tRNA(Phe) + 15 L-Prolyl-tRNA(Pro) + 23 L-Seryl-tRNA(Ser) + 15 L-Threonyl-tRNA(Thr) + 6 L-Tryptophanyl-tRNA(Trp) + 22 L-Valyl-tRNA(Val) + 22 L-Aspartyl-tRNA(Asp) + 24 L-Glutamyl-tRNA(Glu) → 1434 H+ + 1434 Phosphate + 717 ADP + 717 GDP + 17 tRNA(Tyr) + 25 tRNA(Ala) + 9 tRNA(Arg) + 19 tRNA(Asn) + 9 tRNA(Cys) + 7 tRNA(Gln) + 37 tRNA(Gly) + 6 tRNA(His) + 24 tRNA(Ile) + 21 tRNA(Leu) + 32 tRNA(Lys) + 9 tRNA(Met) + 16 tRNA(Phe) + 15 tRNA(Pro) + 23 tRNA(Ser) + 15 tRNA(Thr) + 6 tRNA(Trp) + 22 tRNA(Val) + 22 tRNA(Asp) + 24 tRNA (Glu) + PAS_chr1-1_0357_peptide in the cytoplasm. r_PAS_chr1-1_0357_peptide_translation, no gene assigned.
- 1618 H2O + 809 ATP + 809 GTP + 25 L-Tyrosyl-tRNA(Tyr) + 18 L-Alanyl-tRNA(Ala) + 19 L-Arginyl-tRNA(Arg) + 15 L-Asparaginyl-tRNA(Asn) + 4 L-Cysteinyl-tRNA(Cys) + 13 L-Glutaminyl-tRNA(Gln) + 19 Glycyl-tRNA(Gly) + 11 L-Histidyl-tRNA(His) + 26 L-Isoleucyl-tRNA(Ile) + 46 L-Leucyl-tRNA(Leu) + 26 L-Lysine-tRNA (Lys) + 13 L-Methionyl-tRNA (Met) + 31 L-Phenylalanyl-tRNA(Phe) + 15 L-Prolyl-tRNA(Pro) + 36 L-Seryl-tRNA(Ser) + 19 L-Threonyl-tRNA(Thr) + 12 L-Tryptophanyl-tRNA(Trp) + 23 L-Valyl-tRNA(Val) + 12 L-Aspartyl-tRNA(Asp) + 21 L-Glutamyl-tRNA(Glu) → 1618 H+ + 1618 Phosphate + 809 ADP + 809 GDP + 25 tRNA(Tyr) + 18 tRNA(Ala) + 19 tRNA(Arg) + 15 tRNA(Asn) + 4 tRNA(Cys) + 13 tRNA(Gln) + 19 tRNA(Gly) + 11 tRNA(His) + 26 tRNA(Ile) + 46 tRNA(Leu) + 26 tRNA(Lys) + 13 tRNA(Met) + 31 tRNA(Phe) + 15 tRNA(Pro) + 36 tRNA(Ser) + 19 tRNA(Thr) + 12 tRNA(Trp) + 23 tRNA(Val) + 12 tRNA(Asp) + 21 tRNA (Glu) + PAS_chr1-1_0358_peptide in the cytoplasm. r_PAS_chr1-1_0358_peptide_translation, no gene assigned.
- 1242 H2O + 621 ATP + 621 GTP + 9 L-Tyrosyl-tRNA(Tyr) + 20 L-Alanyl-tRNA(Ala) + 11 L-Arginyl-tRNA(Arg) + 17 L-Asparaginyl-tRNA(Asn) + 2 L-Cysteinyl-tRNA(Cys) + 6 L-Glutaminyl-tRNA(Gln) + 21 Glycyl-tRNA(Gly) + 5 L-Histidyl-tRNA(His) + 22 L-Isoleucyl-tRNA(Ile) + 35 L-Leucyl-tRNA(Leu) + 25 L-Lysine-tRNA (Lys) + 5 L-Methionyl-tRNA (Met) + 8 L-Phenylalanyl-tRNA(Phe) + 18 L-Prolyl-tRNA(Pro) + 18 L-Seryl-tRNA(Ser) + 18 L-Threonyl-tRNA(Thr) + 7 L-Tryptophanyl-tRNA(Trp) + 21 L-Valyl-tRNA(Val) + 22 L-Aspartyl-tRNA(Asp) + 20 L-Glutamyl-tRNA(Glu) → 1242 H+ + 1242 Phosphate + 621 ADP + 621 GDP + 9 tRNA(Tyr) + 20 tRNA(Ala) + 11 tRNA(Arg) + 17 tRNA(Asn) + 2 tRNA(Cys) + 6 tRNA(Gln) + 21 tRNA(Gly) + 5 tRNA(His) + 22 tRNA(Ile) + 35 tRNA(Leu) + 25 tRNA(Lys) + 5 tRNA(Met) + 8 tRNA(Phe) + 18 tRNA(Pro) + 18 tRNA(Ser) + 18 tRNA(Thr) + 7 tRNA(Trp) + 21 tRNA(Val) + 22 tRNA(Asp) + 20 tRNA (Glu) + PAS_chr1-1_0360_peptide in the cytoplasm. r_PAS_chr1-1_0360_peptide_translation, no gene assigned.
- 2970 H2O + 1485 ATP + 1485 GTP + 38 L-Tyrosyl-tRNA(Tyr) + 60 L-Alanyl-tRNA(Ala) + 32 L-Arginyl-tRNA(Arg) + 44 L-Asparaginyl-tRNA(Asn) + 7 L-Cysteinyl-tRNA(Cys) + 34 L-Glutaminyl-tRNA(Gln) + 28 Glycyl-tRNA(Gly) + 18 L-Histidyl-tRNA(His) + 42 L-Isoleucyl-tRNA(Ile) + 89 L-Leucyl-tRNA(Leu) + 74 L-Lysine-tRNA (Lys) + 11 L-Methionyl-tRNA (Met) + 37 L-Phenylalanyl-tRNA(Phe) + 20 L-Prolyl-tRNA(Pro) + 40 L-Seryl-tRNA(Ser) + 29 L-Threonyl-tRNA(Thr) + 5 L-Tryptophanyl-tRNA(Trp) + 37 L-Valyl-tRNA(Val) + 48 L-Aspartyl-tRNA(Asp) + 49 L-Glutamyl-tRNA(Glu) → 2970 H+ + 2970 Phosphate + 1485 ADP + 1485 GDP + 38 tRNA(Tyr) + 60 tRNA(Ala) + 32 tRNA(Arg) + 44 tRNA(Asn) + 7 tRNA(Cys) + 34 tRNA(Gln) + 28 tRNA(Gly) + 18 tRNA(His) + 42 tRNA(Ile) + 89 tRNA(Leu) + 74 tRNA(Lys) + 11 tRNA(Met) + 37 tRNA(Phe) + 20 tRNA(Pro) + 40 tRNA(Ser) + 29 tRNA(Thr) + 5 tRNA(Trp) + 37 tRNA(Val) + 48 tRNA(Asp) + 49 tRNA (Glu) + PAS_chr1-1_0373_peptide in the cytoplasm. r_PAS_chr1-1_0373_peptide_translation, no gene assigned.
- 1866 H2O + 933 ATP + 933 GTP + 16 L-Tyrosyl-tRNA(Tyr) + 32 L-Alanyl-tRNA(Ala) + 27 L-Arginyl-tRNA(Arg) + 16 L-Asparaginyl-tRNA(Asn) + 2 L-Cysteinyl-tRNA(Cys) + 14 L-Glutaminyl-tRNA(Gln) + 34 Glycyl-tRNA(Gly) + 10 L-Histidyl-tRNA(His) + 28 L-Isoleucyl-tRNA(Ile) + 53 L-Leucyl-tRNA(Leu) + 28 L-Lysine-tRNA (Lys) + 15 L-Methionyl-tRNA (Met) + 18 L-Phenylalanyl-tRNA(Phe) + 12 L-Prolyl-tRNA(Pro) + 36 L-Seryl-tRNA(Ser) + 28 L-Threonyl-tRNA(Thr) + 5 L-Tryptophanyl-tRNA(Trp) + 22 L-Valyl-tRNA(Val) + 32 L-Aspartyl-tRNA(Asp) + 38 L-Glutamyl-tRNA(Glu) → 1866 H+ + 1866 Phosphate + 933 ADP + 933 GDP + 16 tRNA(Tyr) + 32 tRNA(Ala) + 27 tRNA(Arg) + 16 tRNA(Asn) + 2 tRNA(Cys) + 14 tRNA(Gln) + 34 tRNA(Gly) + 10 tRNA(His) + 28 tRNA(Ile) + 53 tRNA(Leu) + 28 tRNA(Lys) + 15 tRNA(Met) + 18 tRNA(Phe) + 12 tRNA(Pro) + 36 tRNA(Ser) + 28 tRNA(Thr) + 5 tRNA(Trp) + 22 tRNA(Val) + 32 tRNA(Asp) + 38 tRNA (Glu) + PAS_chr1-1_0389_peptide in the cytoplasm. r_PAS_chr1-1_0389_peptide_translation, no gene assigned.
- 2210 H2O + 1105 ATP + 1105 GTP + 22 L-Tyrosyl-tRNA(Tyr) + 50 L-Alanyl-tRNA(Ala) + 29 L-Arginyl-tRNA(Arg) + 10 L-Asparaginyl-tRNA(Asn) + 9 L-Cysteinyl-tRNA(Cys) + 21 L-Glutaminyl-tRNA(Gln) + 39 Glycyl-tRNA(Gly) + 9 L-Histidyl-tRNA(His) + 27 L-Isoleucyl-tRNA(Ile) + 62 L-Leucyl-tRNA(Leu) + 41 L-Lysine-tRNA (Lys) + 9 L-Methionyl-tRNA (Met) + 22 L-Phenylalanyl-tRNA(Phe) + 23 L-Prolyl-tRNA(Pro) + 31 L-Seryl-tRNA(Ser) + 36 L-Threonyl-tRNA(Thr) + 4 L-Tryptophanyl-tRNA(Trp) + 31 L-Valyl-tRNA(Val) + 31 L-Aspartyl-tRNA(Asp) + 46 L-Glutamyl-tRNA(Glu) → 2210 H+ + 2210 Phosphate + 1105 ADP + 1105 GDP + 22 tRNA(Tyr) + 50 tRNA(Ala) + 29 tRNA(Arg) + 10 tRNA(Asn) + 9 tRNA(Cys) + 21 tRNA(Gln) + 39 tRNA(Gly) + 9 tRNA(His) + 27 tRNA(Ile) + 62 tRNA(Leu) + 41 tRNA(Lys) + 9 tRNA(Met) + 22 tRNA(Phe) + 23 tRNA(Pro) + 31 tRNA(Ser) + 36 tRNA(Thr) + 4 tRNA(Trp) + 31 tRNA(Val) + 31 tRNA(Asp) + 46 tRNA (Glu) + PAS_chr1-1_0390_peptide in the cytoplasm. r_PAS_chr1-1_0390_peptide_translation, no gene assigned.
- 2714 H2O + 1357 ATP + 1357 GTP + 20 L-Tyrosyl-tRNA(Tyr) + 51 L-Alanyl-tRNA(Ala) + 28 L-Arginyl-tRNA(Arg) + 26 L-Asparaginyl-tRNA(Asn) + 12 L-Cysteinyl-tRNA(Cys) + 25 L-Glutaminyl-tRNA(Gln) + 34 Glycyl-tRNA(Gly) + 10 L-Histidyl-tRNA(His) + 41 L-Isoleucyl-tRNA(Ile) + 58 L-Leucyl-tRNA(Leu) + 61 L-Lysine-tRNA (Lys) + 13 L-Methionyl-tRNA (Met) + 28 L-Phenylalanyl-tRNA(Phe) + 36 L-Prolyl-tRNA(Pro) + 43 L-Seryl-tRNA(Ser) + 37 L-Threonyl-tRNA(Thr) + 12 L-Tryptophanyl-tRNA(Trp) + 48 L-Valyl-tRNA(Val) + 48 L-Aspartyl-tRNA(Asp) + 47 L-Glutamyl-tRNA(Glu) → 2714 H+ + 2714 Phosphate + 1357 ADP + 1357 GDP + 20 tRNA(Tyr) + 51 tRNA(Ala) + 28 tRNA(Arg) + 26 tRNA(Asn) + 12 tRNA(Cys) + 25 tRNA(Gln) + 34 tRNA(Gly) + 10 tRNA(His) + 41 tRNA(Ile) + 58 tRNA(Leu) + 61 tRNA(Lys) + 13 tRNA(Met) + 28 tRNA(Phe) + 36 tRNA(Pro) + 43 tRNA(Ser) + 37 tRNA(Thr) + 12 tRNA(Trp) + 48 tRNA(Val) + 48 tRNA(Asp) + 47 tRNA (Glu) + PAS_chr1-1_0391_peptide in the cytoplasm. r_PAS_chr1-1_0391_peptide_translation, no gene assigned.